One subsystem of iDMisotopomer (dmccloskey/SBaaS), a genome-scale metabolic model of Escherichia coli str. K-12 substr. MG1655: 11 reactions and 10 genes.

1. Glycolaldehyde dehydrogenase, EC 1.2.1.21
   H2O + NAD+ + Glycolaldehyde → 2 H+ + NADH + Glycolate  (cytoplasm)
   Genes: aldA [b1415]

2. Aminomethyltransferase, EC 2.1.2.10
   H+ + 5-Formyltetrahydrofolate → H2O + 5,10-Methenyltetrahydrofolate  (cytoplasm)
   Genes: fau [b2912]

3. methenyltetrahydrofolate cyclohydrolase, EC 1.5.1.15, 3.5.4.9
   H2O + 5,10-Methenyltetrahydrofolate → 10-Formyltetrahydrofolate + H+  (cytoplasm)
   Genes: folD [b0529]

4. formyltetrahydrofolate deformylase, EC 3.5.1.10
   H2O + 10-Formyltetrahydrofolate → 5,6,7,8-Tetrahydrofolate + Formate + H+  (cytoplasm)
   Genes: purU [b1232]

5. formate-tetrahydrofolate ligase, EC 6.3.4.3
   5,6,7,8-Tetrahydrofolate + Formate + ATP → 10-Formyltetrahydrofolate + Phosphate + ADP  (cytoplasm)

6. MTHFC_reverse
   10-Formyltetrahydrofolate + H+ → H2O + 5,10-Methenyltetrahydrofolate  (cytoplasm)
   Genes: folD [b0529]

7. Tetrahydrofolate aminomethyltransferase, EC 2.1.2.10
   H2O + 5,10-Methenyltetrahydrofolate → H+ + 5-Formyltetrahydrofolate  (cytoplasm)
   Genes: glyA [b2551]

8. MTHFD_reverse
   NADPH + 5,10-Methenyltetrahydrofolate → 5,10-Methylenetetrahydrofolate + NADP+  (cytoplasm)
   Genes: folD [b0529]

9. methylenetetrahydrofolate dehydrogenase (NADP), EC 1.5.1.5
   5,10-Methylenetetrahydrofolate + NADP+ → NADPH + 5,10-Methenyltetrahydrofolate  (cytoplasm)
   Genes: folD [b0529]

10. 5,10-methylenetetrahydrofolate reductase (NADH), EC 1.5.1.20
   NADH + 5,10-Methylenetetrahydrofolate + 2 H+ → NAD+ + 5-Methyltetrahydrofolate  (cytoplasm)
   Genes: metF [b3941]

11. Glycine Cleavage System, EC 1.4.4.2, 1.8.1.4, 2.1.2.10
   5,6,7,8-Tetrahydrofolate + Glycine + NAD+ → Ammonium + NADH + 5,10-Methylenetetrahydrofolate + CO2  (cytoplasm)
   Genes: gcvH [b2904] and gcvP [b2903] and gcvT [b2905] and lpd [b0116]

Subsystem: Folate Metabolism